Glycine, serine and threonine metabolism in an organism or community that the file does not name
Subsystem of HOT1A3_Union_gapfill_model_SEED_model (wosnat/HOT1A3-model), a genome-scale metabolic model of an organism or community that the file does not name. It holds 31 reactions and 43 genes.
The model file names no subsystems; reactions are grouped by the subsystem or pathway that their identifiers have in BiGG, VMH, KEGG or MetaCyc, so a group may be only a fragment of its pathway.

- ATP + L-Aspartate <=> ADP + 4-Phospho-L-aspartate in the cytosol_0. ATP:L-aspartate 4-phosphotransferase (EC 2.7.2.4), encoded by ACZ81_RS15065 or ACZ81_RS02055 or ACZ81_RS03465.
- NADPH + H+ + 4-Phospho-L-aspartate => NADP + Phosphate + L-Aspartate4-semialdehyde in the cytosol_0. L-Aspartate-4-semialdehyde:NADP+ oxidoreductase (phosphorylating) (EC 1.2.1.11), encoded by ACZ81_RS12305 or ACZ81_RS06525.
- NAD + L-Homoserine <=> NADH + H+ + L-Aspartate4-semialdehyde in the cytosol_0. L-Homoserine:NAD+ oxidoreductase (EC 1.1.1.3), encoded by ACZ81_RS15065.
- NADP + L-Homoserine <=> NADPH + H+ + L-Aspartate4-semialdehyde in the cytosol_0. L-Homoserine:NADP+ oxidoreductase (EC 1.1.1.3), encoded by ACZ81_RS15065.
- ATP + Glycerate => ADP + H+ + 3-Phosphoglycerate in the cytosol_0. ATP:(R)-glycerate 3-phosphotransferase (EC 2.7.1.31), encoded by ACZ81_RS10860.
- NAD + 3-Phosphoglycerate <=> NADH + H+ + 3-Phosphonooxypyruvate in the cytosol_0. 3-Phospho-D-glycerate:NAD+ 2-oxidoreductase (EC 1.1.1.95), encoded by ACZ81_RS15450 or ACZ81_RS14595 or ACZ81_RS19665.
- 2-Oxoglutarate + phosphoserine <=> L-Glutamate + 3-Phosphonooxypyruvate in the cytosol_0. 3-Phosphoserine:2-oxoglutarate aminotransferase (EC 2.6.1.52), encoded by ACZ81_RS10685.
- 2-Oxoglutarate + Glycine <=> L-Glutamate + Glyoxalate in the cytosol_0. Glycine:2-oxoglutarate aminotransferase (EC 2.6.1.4, 2.6.1.44), encoded by ACZ81_RS10180.
- Glyoxalate + L-Serine <=> Glycine + Hydroxypyruvate in the cytosol_0. L-Serine:glyoxylate aminotransferase (EC 2.6.1.45), encoded by ACZ81_RS10180.
- H2O + Glycine + 5-10-Methylenetetrahydrofolate <=> L-Serine + Tetrahydrofolate in the cytosol_0. 5,10-Methylenetetrahydrofolate:glycine hydroxymethyltransferase (EC 2.1.2.1), encoded by ACZ81_RS13050 or ACZ81_RS02475.
- L-Serine => NH3 + Pyruvate in the cytosol_0. L-serine ammonia-lyase (EC 4.2.1.13, 4.3.1.17, 4.3.1.19), encoded by ACZ81_RS10115 or ACZ81_RS16490 or ACZ81_RS19595.
- Pyruvate + L-Serine <=> L-Alanine + Hydroxypyruvate in the cytosol_0. L-Serine:pyruvate aminotransferase (EC 2.6.1.51), encoded by ACZ81_RS10180.
- NADP + Glycerate <=> NADPH + H+ + Hydroxypyruvate in the cytosol_0. D-Glycerate:NADP+ 2-oxidoreductase (EC 1.1.1.79, 1.1.1.81), encoded by ACZ81_RS15450.
- NAD + Glycerate <=> NADH + H+ + Hydroxypyruvate in the cytosol_0. D Glycerate NAD plus 2 oxidoreductase (EC 1.1.1.26, 1.1.1.29, 1.1.1.81), encoded by ACZ81_RS19665 or ACZ81_RS15450.
- L-Serine + Indoleglycerol phosphate => H2O + L-Tryptophan + Glyceraldehyde3-phosphate in the cytosol_0. L serine hydro lyase adding 1 C indol 3 ylglycerol 3 phosphate L tryptophan and glyceraldehyde 3 phosphate forming (EC 4.2.1.20), encoded by ACZ81_RS06890 or ACZ81_RS06895 or ACZ81_RS02270.
- Tetrahydrofolate + S-Aminomethyldihydrolipoylprotein => NH3 + 5-10-Methylenetetrahydrofolate + Dihydrolipolprotein in the cytosol_0. S aminomethyldihydrolipoylprotein 6S tetrahydrofolate aminomethyltransferase ammonia forming (EC 2.1.2.10), encoded by ACZ81_RS14465 or ACZ81_RS10825 or ACZ81_RS14470.
- NAD + Dihydrolipolprotein <=> NADH + H+ + Lipoylprotein in the cytosol_0. dihydrolipoylprotein:NAD+ oxidoreductase (EC 1.8.1.4), encoded by ACZ81_RS14465 or ACZ81_RS14460 or ACZ81_RS14645.
- Glycine + H+ + Lipoylprotein => CO2 + S-Aminomethyldihydrolipoylprotein in the cytosol_0. glycine lipoylprotein oxidoreductase decarboxylating and acceptor aminomethylating (EC 1.4.4.2), encoded by ACZ81_RS14460.
- Glycine + L-Arginine <=> Ornithine + Glycocyamine in the cytosol_0. L-Arginine:glycine amidinotransferase (EC 2.1.4.1), encoded by ACZ81_RS15040.
- S-Adenosyl-L-methionine + Glycine <=> S-Adenosyl-homocysteine + H+ + Sarcosine in the cytosol_0. S Adenosyl L methionine glycine N methyltransferase (EC 2.1.1.156, 2.1.1.162, 2.1.1.20), encoded by ACZ81_RS09375.
- Acetyl-CoA + Glycine => CoA + L-2-Amino-acetoacetate in the cytosol_0. Acetyl CoA glycine C acetyltransferase (EC 2.3.1.29), encoded by ACZ81_RS00310.
- NAD + L-Threonine <=> NADH + H+ + L-2-Amino-acetoacetate in the cytosol_0. L-Threonine:NAD+ oxidoreductase (EC 1.1.1.103), encoded by ACZ81_RS08370 or ACZ81_RS00315 or ACZ81_RS14375.
- ATP + L-Homoserine => ADP + H+ + O-Phospho-L-homoserine in the cytosol_0. ATP:L-homoserine O-phosphotransferase (EC 2.7.1.39), encoded by ACZ81_RS15060.
- H2O + O-Phospho-L-homoserine => Phosphate + L-Threonine in the cytosol_0. O phospho L homoserine phosphate lyase adding waterL threonine forming (EC 4.2.3.1, 4.2.99.2), encoded by ACZ81_RS15055.
- L-Threonine => NH3 + 2-Oxobutyrate in the cytosol_0. L threonine ammonia lyase 2 oxobutanoate forming (EC 4.3.1.19), encoded by ACZ81_RS19595 or ACZ81_RS16490.
- H2O + phosphoserine => Phosphate + L-Serine in the cytosol_0. O phospho L serine phosphohydrolase (EC 3.1.3.3), encoded by ACZ81_RS13080.
- NADP + Choline <=> NADPH + H+ + Betaine aldehyde in the cytosol_0. rxn12191 (EC 1.1.1.-, 1.1.1.1), encoded by ACZ81_RS01595 or ACZ81_RS07000 or ACZ81_RS02770 or ACZ81_RS15785 or ACZ81_RS11285 or ACZ81_RS08955.
- H2O + NAD + Betaine aldehyde => NADH + 2 H+ + BET in the cytosol_0. p-cumic alcohol:NAD+ oxidoreductase (EC 1.2.1.8), encoded by ACZ81_RS14055.
- H2O + NADP + Betaine aldehyde => NADPH + 2 H+ + BET in the cytosol_0. p-Cumic alcohol:NADP+ oxidoreductase (EC 1.2.1.8), encoded by ACZ81_RS14055.
- NAD + Choline <=> NADH + H+ + Betaine aldehyde in the cytosol_0. choline dehydrogenase (EC 1.1.1.1), encoded by ACZ81_RS12500 or ACZ81_RS11285 or ACZ81_RS14060 or ACZ81_RS07000 or ACZ81_RS02770 or ACZ81_RS08955 or ACZ81_RS01595 or ACZ81_RS15785.
- ATP + D-Lombricine => ADP + H+ + N-Phospho-D-lombricine in the cytosol_0. ATP:lombricine N-phosphotransferase (EC 2.7.3.5), encoded by ACZ81_RS02810.

Genes: ACZ81_RS14465, ACZ81_RS14460, ACZ81_RS14645, ACZ81_RS14055, ACZ81_RS10115, ACZ81_RS16490, ACZ81_RS19595, ACZ81_RS15065, ACZ81_RS02055, ACZ81_RS03465, ACZ81_RS10180, ACZ81_RS10860, ACZ81_RS13050, ACZ81_RS02475, ACZ81_RS12305, ACZ81_RS06525, ACZ81_RS15450, ACZ81_RS15060, ACZ81_RS15040, ACZ81_RS13080, ACZ81_RS01595, ACZ81_RS07000, ACZ81_RS02770, ACZ81_RS15785, ACZ81_RS11285, ACZ81_RS08955, ACZ81_RS09375, ACZ81_RS15055, ACZ81_RS14595, ACZ81_RS19665, ACZ81_RS10825, ACZ81_RS14470, ACZ81_RS08370, ACZ81_RS00315, ACZ81_RS14375, ACZ81_RS02810, ACZ81_RS12500, ACZ81_RS14060, ACZ81_RS06890, ACZ81_RS06895, ACZ81_RS02270, ACZ81_RS00310, ACZ81_RS10685